One carbon pool by folate in Escherichia coli 83972
Subsystem of Escherichia_16 (cgj-tang/MAMBO_MCMC_run), a genome-scale metabolic model of Escherichia coli 83972. It holds 10 reactions and 7 genes.
The model file names no subsystems; reactions are grouped by the subsystem or pathway that their identifiers have in BiGG, VMH, KEGG or MetaCyc, so a group may be only a fragment of its pathway.

1. 5-methyltetrahydrofolate:NADP+ oxidoreductase (rxn00910_c0), EC 1.5.1.20
   NADP + 5-Methyltetrahydrofolate <=> NADPH + H+ + 5-10-Methylenetetrahydrofolate  (cytosol_0)
   Genes: fig|525281.3.peg.3343

2. 5,10-methylenetetrahydrofolate:NADP+ oxidoreductase (rxn00907_c0), EC 1.5.1.5
   NADP + 5-10-Methylenetetrahydrofolate <=> NADPH + 5-10-Methenyltetrahydrofolate  (cytosol_0)
   Genes: (fig|525281.3.peg.2379) and (fig|525281.3.peg.2379)

3. 5,10-Methenyltetrahydrofolate 5-hydrolase(decyclizing) (rxn01211_c0), EC 3.5.4.9
   H2O + 5-10-Methenyltetrahydrofolate <=> H+ + 10-Formyltetrahydrofolate  (cytosol_0)
   Genes: (fig|525281.3.peg.2379) and (fig|525281.3.peg.2379)

4. rxn03005 (rxn03005_c0), EC 2.1.2.2
   2 H+ + Tetrahydrofolate + N-Formyl-GAR <=> H2O + 5-10-Methenyltetrahydrofolate + GAR  (cytosol_0)
   Genes: fig|525281.3.peg.4273

5. S Aminomethyldihydrolipoylprotein 6S tetrahydrofolate aminomethyltransferase ammonia forming (rxn01652_c0), EC 2.1.2.10
   H2O + 5-10-Methenyltetrahydrofolate <=> H+ + 5-Formyltetrahydrofolate  (cytosol_0)
   Genes: fig|525281.3.peg.4273

6. 5-Formyltetrahydrofolate:L-glutamate N-formiminotransferase (rxn02283_c0), EC 2.1.2.5
   L-Glutamate + 5-Formyltetrahydrofolate <=> H+ + Tetrahydrofolate + N-Formyl-L-glutamate  (cytosol_0)
   Genes: fig|525281.3.peg.2716

7. 5,6,7,8-Tetrahydrofolate:NADP+ oxidoreductase (rxn00686_c0), EC 1.5.1.3
   NADP + Tetrahydrofolate <=> NADPH + H+ + Dihydrofolate  (cytosol_0)
   Genes: (fig|525281.3.peg.956) or (fig|525281.3.peg.1222)

8. Dihydrofolate:NADP+ oxidoreductase (rxn01602_c0), EC 1.5.1.3
   NADP + Dihydrofolate <=> NADPH + H+ + Folate  (cytosol_0)
   Genes: (fig|525281.3.peg.956) or (fig|525281.3.peg.1222)

9. 5-Formyltetrahydrofolate cyclo-ligase (ADP-forming) (rxn01653_c0), EC 6.3.3.2
   ATP + 5-Formyltetrahydrofolate => ADP + Phosphate + 5-10-Methenyltetrahydrofolate  (cytosol_0)
   Genes: fig|525281.3.peg.4650

10. 5-methyltetrahydrofolate:NAD+ oxidoreductase (rxn04954_c0), EC 1.5.1.20
   NAD + 5-Methyltetrahydrofolate <=> NADH + H+ + 5-10-Methylenetetrahydrofolate  (cytosol_0)
   Genes: fig|525281.3.peg.3343

Genes: fig|525281.3.peg.3343, fig|525281.3.peg.2379, fig|525281.3.peg.2716, fig|525281.3.peg.4650, fig|525281.3.peg.4273, fig|525281.3.peg.956, fig|525281.3.peg.1222